One subsystem of AGORA2 Escherichia coli XH001, a genome-scale metabolic model of Escherichia coli XH001, version 2.01: 4 reactions and 4 genes.

1. Carnityl-CoA dehydratse, EC 4.2.1.149
   L-Carnitinyl-CoA <=> crotonobetainyl-CoA + H2O  (cytosol)
   Genes: IAM_RS15865
   MetaNetX MNXR20191

2. 2,3-dihydroxybenzoate adenylate synthase, EC 2.7.7.58
   2,3-Dihydroxybenzoate + ATP + H+ => (2,3-Dihydroxybenzoyl)adenylate + Diphosphate  (cytosol)
   Genes: IAM_RS08505
   MetaNetX MNXR1543

3. NADPH protein-disulfide oxidoreductase
   NADP+ + Protein dithiol <=> H+ + NADPH + Protein disulfide  (cytosol)
   Genes: IAM_RS14770
   MetaNetX MNXR7442

4. Peptide-methionine thioredoxin-disulfide S-oxidoreductase
   H2O + Peptide-L-methionine + Oxidized thioredoxin <=> Peptide-L-methionine (R)-S-oxide + Reduced thioredoxin  (cytosol)
   Genes: IAM_RS21715
   MetaNetX MNXR85179

Subsystem: Others